Lactobacillus reuteri strain 107e (Tjmoutinho/Lactobacillus): Glutathione metabolism
Organism: Limosilactobacillus reuteri
4 reactions and 5 genes.
The model file names no subsystems; reactions are grouped by the subsystem or pathway that their identifiers have in BiGG, VMH, KEGG or MetaCyc, so a group may be only a fragment of its pathway.

- H2O + Cys-Gly <=> Glycine + L-Cysteine in the cytosol. L-cysteinylglycine dipeptidase (EC 3.4.11.1, 3.4.11.2, 3.4.11.23), encoded by 1598_._336_._peg_._1075 or 1598_._336_._peg_._2271.
- ATP + L-Glutamate + L-Cysteine => ADP + Phosphate + H+ + gamma-Glutamylcysteine in the cytosol. L-Glutamate:L-cysteine gamma-ligase (ADP-forming) (EC 6.3.2.2), encoded by 1598_._336_._peg_._1024 or 1598_._336_._peg_._1065.
- L-Glutamate + Cys-Gly => H2O + GSH in the cytosol. glutathione gamma-glutamylaminopeptidase (EC 2.3.2.2, 3.4.19.13), no gene assigned.
- 2 GSH + H2S2O3 <=> H+ + Sulfite + Oxidized glutathione + H2S in the cytosol. Thiosulfate:thiol sulfurtransferase (EC 2.8.1.3), encoded by 1598_._336_._peg_._1611.

Genes: 1598_._336_._peg_._1024, 1598_._336_._peg_._1065, 1598_._336_._peg_._1075, 1598_._336_._peg_._2271, 1598_._336_._peg_._1611